AGORA2 Escherichia coli O104 H4 str LB226692: Pyrimidine synthesis
Organism: Escherichia coli O104 H4 str LB226692
23 reactions and 17 genes.

1. Carbamoyl-Phosphate Synthase (Glutamine-Hydrolysing), EC 6.3.5.5
   2 ATP + L-glutamine + Water + Bicarbonate → 2 ADP + Carbamoyl phosphate + L-glutamate + 2 proton + hydrogenphosphate  (cytosol)
   Genes: 1040638.5.32_4.peg or 1040638.5.33_1.peg
   Rhea 18636; KEGG R00575; MetaNetX MNXR96485

2. aspartate carbamoyltransferase, EC 2.1.3.2
   L-aspartate + Carbamoyl phosphate → N-Carbamoyl-L-aspartate + proton + hydrogenphosphate  (cytosol)
   Genes: 1040638.5.4916_5.peg
   Rhea 20016; KEGG R01397; MetaNetX MNXR96080

3. Dihydroorotase, EC 3.5.2.3
   (S)-dihydroorotate + Water ⇌ N-Carbamoyl-L-aspartate + proton  (cytosol)
   Genes: 1040638.5.1230_6.peg
   Rhea 24299; KEGG R01993; MetaNetX MNXR97428

4. CTP Synthase (Glutamine), EC 6.3.4.2
   ATP + L-glutamine + Water + UTP → ADP + CTP + L-glutamate + 2 proton + hydrogenphosphate  (cytosol)
   Genes: 1040638.5.3101_19.peg
   Rhea 26429; KEGG R00573; MetaNetX MNXR96945

5. dihydoorotic acid dehydrogenase (quinone8), EC 1.3.5.2
   (S)-dihydroorotate + Ubiquinone-8 → Orotate + Ubiquinol-8  (cytosol)
   Genes: 1040638.5.1073_12.peg
   MetaNetX MNXR68704

6. Orotidine-5-phosphate pyrophosphate phosphoribosyltransferase, EC 2.4.2.10
   Orotate + 5-Phospho-alpha-D-ribose 1-diphosphate → Orotidine 5-phosphate + Diphosphate  (cytosol)
   Genes: 1040638.5.4194_13.peg
   MetaNetX MNXR69599

7. Orotidine-5-Phosphate Decarboxylase, EC 4.1.1.23
   proton + Orotidine 5-phosphate → Carbon dioxide + UMP  (cytosol)
   Genes: 1040638.5.1488_14.peg
   Rhea 11599; KEGG R00965; MetaNetX MNXR102190

8. dihydroorotic acid (menaquinone-8), EC 1.3.5.2
   (S)-dihydroorotate + Menaquinone 8 → Menaquinol 8 + Orotate  (cytosol)
   Genes: 1040638.5.1073_12.peg
   MetaNetX MNXR26702

9. Uridine Kinase (ATP:Uridine), EC 2.7.1.213, 2.7.1.48
   ATP + Uridine → ADP + proton + UMP  (cytosol)
   Genes: Escherichia_coli_O104_H4_str_LB226692__.RAST.CDS.3342
   KEGG R00964; MetaNetX MNXR105162

10. cytidine kinase (dCTP:Cytidine), EC 2.7.1.48
   Cytidine + dCTP → CMP + dCDP + proton  (cytosol)
   Genes: Escherichia_coli_O104_H4_str_LB226692__.RAST.CDS.3342
   MetaNetX MNXR73903

11. cytidine kinase (dUTP:Cytidine), EC 2.7.1.48
   Cytidine + dUTP → CMP + dUDP + proton  (cytosol)
   Genes: Escherichia_coli_O104_H4_str_LB226692__.RAST.CDS.3342
   MetaNetX MNXR73904

12. cytidine kinase (dATP:Cytidine), EC 2.7.1.48
   Cytidine + dATP → CMP + dADP + proton  (cytosol)
   Genes: Escherichia_coli_O104_H4_str_LB226692__.RAST.CDS.3342
   MetaNetX MNXR59265

13. cytidine kinase (dGTP:Cytidine), EC 2.7.1.48
   Cytidine + dGTP → CMP + dGDP + proton  (cytosol)
   Genes: Escherichia_coli_O104_H4_str_LB226692__.RAST.CDS.3342
   MetaNetX MNXR73843

14. cytidine kinase (dTTP:Cytidine), EC 2.7.1.48
   Cytidine + dTTP → CMP + dTDP + proton  (cytosol)
   Genes: Escherichia_coli_O104_H4_str_LB226692__.RAST.CDS.3342
   MetaNetX MNXR73844

15. uridine kinase (GTP:Uridine), EC 2.7.1.48
   GTP + Uridine → GDP + proton + UMP  (cytosol)
   Genes: Escherichia_coli_O104_H4_str_LB226692__.RAST.CDS.3342
   KEGG R00968; MetaNetX MNXR105163

16. uridine kinase (ITP:Uridine), EC 2.7.1.48
   ITP(3-) + Uridine → proton + IDP(3-) + UMP  (cytosol)
   Genes: Escherichia_coli_O104_H4_str_LB226692__.RAST.CDS.3342
   KEGG R00970; MetaNetX MNXR105164

17. uridine kinase (UTP:Uridine), EC 2.7.1.48
   Uridine + UTP → proton + UDP + UMP  (cytosol)
   Genes: Escherichia_coli_O104_H4_str_LB226692__.RAST.CDS.3342
   MetaNetX MNXR73712

18. uridine kinase (dCTP:Uridine), EC 2.7.1.48
   dCTP + Uridine → dCDP + proton + UMP  (cytosol)
   Genes: Escherichia_coli_O104_H4_str_LB226692__.RAST.CDS.3342
   MetaNetX MNXR73895

19. uridine kinase (dUTP:Uridine), EC 2.7.1.48
   dUTP + Uridine → dUDP + proton + UMP  (cytosol)
   Genes: Escherichia_coli_O104_H4_str_LB226692__.RAST.CDS.3342
   MetaNetX MNXR73896

20. uridine kinase (dATP:Uridine), EC 2.7.1.48
   dATP + Uridine → dADP + proton + UMP  (cytosol)
   Genes: Escherichia_coli_O104_H4_str_LB226692__.RAST.CDS.3342
   MetaNetX MNXR59266

21. uridine kinase (dGTP:Uridine), EC 2.7.1.48
   dGTP + Uridine → dGDP + proton + UMP  (cytosol)
   Genes: Escherichia_coli_O104_H4_str_LB226692__.RAST.CDS.3342
   MetaNetX MNXR73814

22. uridine kinase (dTTP:Uridine), EC 2.7.1.48
   dTTP + Uridine → dTDP + proton + UMP  (cytosol)
   Genes: Escherichia_coli_O104_H4_str_LB226692__.RAST.CDS.3342
   MetaNetX MNXR73845

23. yUMP synthetase, EC 4.2.1.70
   alpha-D-Ribose 5-phosphate + uracil ⇌ Water + Pseudouridine 5-phosphate  (cytosol)
   Genes: (Escherichia_coli_O104_H4_str_LB226692__.RAST.CDS.3096 and Escherichia_coli_O104_H4_str_LB226692__.RAST.CDS.2097) or (Escherichia_coli_O104_H4_str_LB226692__.RAST.CDS.4586 and Escherichia_coli_O104_H4_str_LB226692__.RAST.CDS.3224 and Escherichia_coli_O104_H4_str_LB226692__.RAST.CDS.594 and Escherichia_coli_O104_H4_str_LB226692__.RAST.CDS.2802 and Escherichia_coli_O104_H4_str_LB226692__.RAST.CDS.4352 and Escherichia_coli_O104_H4_str_LB226692__.RAST.CDS.4535)
   MetaNetX MNXR70083